Cardiolipin Biosynthesis CL(22:5(4Z,7Z,10Z,13Z,16Z)/20:2(11Z,14Z)/20:5(5Z,8Z,11Z,14Z,17Z)/22:5(7Z,10Z,13Z,16Z,19Z)) (SMP0330531)

Organism: Mus musculus
Category: Metabolite Pathway / Metabolic

Summary:
Cardiolipin (CL) is an important component of the inner mitochondrial membrane where it constitutes about 20% of the total lipid composition. It is essential for the optimal function of numerous enzymes that are involved in mitochondrial energy metabolism (Wikipedia). Cardiolipin biosynthesis occurs mainly in the mitochondria, but there also exists an alternative synthesis route for CDP-diacylglycerol that takes place in the endoplasmic reticulum. This second route may supplement this pathway. All membrane-localized enzymes are coloured dark green in the image. First, dihydroxyacetone phosphate (or glycerone phosphate) from glycolysis is used by the cytosolic enzyme glycerol-3-phosphate dehydrogenase [NAD(+)] to synthesize sn-glycerol 3-phosphate. Second, the mitochondrial outer membrane enzyme glycerol-3-phosphate acyltransferase esterifies an acyl-group to the sn-1 position of sn-glycerol 3-phosphate to form 1-acyl-sn-glycerol 3-phosphate (lysophosphatidic acid or LPA). Third, the enzyme 1-acyl-sn-glycerol-3-phosphate acyltransferase converts LPA into phosphatidic acid (PA or 1,2-diacyl-sn-glycerol 3-phosphate) by esterifying an acyl-group to the sn-2 position of the glycerol backbone. PA is then transferred to the inner mitochondrial membrane to continue cardiolipin synthesis. Fourth, magnesium-dependent phosphatidate cytidylyltransferase catalyzes the conversion of PA into CDP-diacylglycerol. Fifth, CDP-diacylglycerol--glycerol-3-phosphate 3-phosphatidyltransferase synthesizes phosphatidylglycerophosphate (PGP). Sixth, phosphatidylglycerophosphatase and protein-tyrosine phosphatase dephosphorylates PGP to form phosphatidylglycerol (PG). Last, cardiolipin synthase catalyzes the synthesis of cardiolipin by transferring a phosphatidyl group from a second CDP-diacylglycerol to PG. It requires a divalent metal cation cofactor.

Reactions among these elements:
1. Dihydroxyacetone phosphate + NADH => Glycerol 3-phosphate + NAD; catalyst: Glycerol-3-phosphate dehydrogenase [NAD(+)], cytoplasmic (Gpd1)
2. Osbondoyl-CoA + Glycerol 3-phosphate => Coenzyme A + LysoPA(22:5(4Z,7Z,10Z,13Z,16Z)/0:0); catalyst: Glycerol-3-phosphate acyltransferase (Gpam)

Proteins:
Glycerol-3-phosphate dehydrogenase [NAD(+)], cytoplasmic (Gpd1, P13707); Glycerol-3-phosphate dehydrogenase [NAD(+)], cytoplasmic (Gpd1, Q5DTS5); 1-Acyl-sn-glycerol-3-phosphate acyltransferase epsilon (Agpat5, Q9D1E8); 1-acyl-sn-glycerol-3-phosphate acyltransferase epsilon (Agpat5, Q8CGN6); Phosphatidate cytidylyltransferase 2 (Cds2, Q99L43); Phosphatidate cytidylyltransferase 2 (Cds2, Q6NSU1); CDP-diacylglycerol--glycerol-3-phosphate 3-phosphatidyltransferase, mitochondrial (Pgs1, Q8BHF7); CDP-diacylglycerol--glycerol-3-phosphate 3-phosphatidyltransferase, mitochondrial (Pgs1, Q8R4R7); Phosphatidylglycerophosphatase and protein-tyrosine phosphatase 1 (Ptpmt1, Q66GT5); Phosphatidylglycerophosphatase and protein-tyrosine phosphatase 1 (Ptpmt1, Q9D622); Glycerol-3-phosphate acyltransferase; Cardiolipin synthase

Genes in the diagram:
Gpam, Crls1

Metabolites:
Coenzyme A; Cytidine monophosphate; Cytidine triphosphate; Dihydroxyacetone phosphate; Eicosadienoyl-CoA; Glycerol 3-phosphate; Hydrogen Ion; LysoPA(22:5(4Z,7Z,10Z,13Z,16Z)/0:0); NAD; NADH; Osbondoyl-CoA; PA(22:5(4Z,7Z,10Z,13Z,16Z)/20:2(11Z,14Z)); PG(16:0/16:0); Phosphate; Pyrophosphate; Water

References:
PMID 3027100, PMID 3755721, PMID 3015943, PMID 1721057, PMID 16682971, PMID 16141072